Fatty Acid Degradation in Prevotella sp. CAG:924 (metagenomic species pangenome msp_0519)
Subsystem of Gut microbiome atlas model msp_0519, a genome-scale metabolic model of Prevotella sp. CAG:924 (metagenomic species pangenome msp_0519). It holds 8 reactions.
The model file names no subsystems; reactions are grouped by the subsystem or pathway that their identifiers have in BiGG, VMH, KEGG or MetaCyc, so a group may be only a fragment of its pathway.

- Crotonyl-CoA + FADH2 → FAD + Butyryl-CoA in the cytosol. Butanoyl-CoA:oxygen 2-oxidoreductase (EC 1.3.3.6, 1.3.99.2, 1.3.99.3, 1.3.99.-), no gene assigned.
- FADH2 + (2E)-Hexadecenoyl-CoA → FAD + Palmitoyl-CoA in the cytosol. Palmitoyl-CoA:oxygen 2-oxidoreductase (EC 1.3.3.6, 1.3.99.3, 1.3.99.13, 1.3.99.-), no gene assigned.
- FADH2 + (2E)-Octenoyl-CoA → FAD + Octanoyl-CoA in the cytosol. Octanoyl-CoA:oxygen 2-oxidoreductase (EC 1.3.3.6, 1.3.99.3, 1.3.99.13, 1.3.99.-), no gene assigned.
- FADH2 + (2E)-Dodecenoyl-CoA → FAD + Lauroyl-CoA in the cytosol. Lauroyl-CoA:(acceptor) 2,3-oxidoreductase (EC 1.3.3.6, 1.3.99.3, 1.3.99.13, 1.3.99.-), no gene assigned.
- FADH2 + (2E)-Tetradecenoyl-CoA → FAD + Myristoyl-CoA in the cytosol. Tetradecanoyl-CoA:(acceptor) 2,3-oxidoreductase (EC 1.3.3.6, 1.3.99.3, 1.3.99.13, 1.3.99.-), no gene assigned.
- FADH2 + (2E)-Hexenoyl-CoA → FAD + Hexanoyl-CoA in the cytosol. Hexanoyl-CoA:(acceptor) 2,3-oxidoreductase (EC 1.3.3.6, 1.3.99.2, 1.3.99.3, 1.3.99.13, 1.3.99.-), no gene assigned.
- FADH2 + (2E)-Decenoyl-CoA → FAD + Decanoyl-CoA in the cytosol. Decanoyl-CoA:(acceptor) 2,3-oxidoreductase (EC 1.3.3.6, 1.3.99.3, 1.3.99.13, 1.3.99.-), no gene assigned.
- NAD + Reduced rubredoxin ⇌ NADH + H+ + Oxidized rubredoxin in the cytosol. Rubredoxin:NAD+ oxidoreductase (EC 1.18.1.1, 1.18.1.4), no gene assigned.